One carbon pool by folate in Coraliomargarita akajimensis DSM 45221
Subsystem of KBase model GCF_000025905.1, a genome-scale metabolic model of Coraliomargarita akajimensis DSM 45221. It holds 6 reactions and 3 genes.
The model file names no subsystems; reactions are grouped by the subsystem or pathway that their identifiers have in BiGG, VMH, KEGG or MetaCyc, so a group may be only a fragment of its pathway.

- NADP + 5-Methyltetrahydrofolate <-> NADPH + H+ + 5-10-Methylenetetrahydrofolate in the cytosol. 5-methyltetrahydrofolate:NADP+ oxidoreductase (EC 1.5.1.20), encoded by CAKA_RS06870.
- NADP + 5-10-Methylenetetrahydrofolate <-> NADPH + 5-10-Methenyltetrahydrofolate in the cytosol. 5,10-methylenetetrahydrofolate:NADP+ oxidoreductase (EC 1.5.1.5), encoded by CAKA_RS06530.
- H2O + 5-10-Methenyltetrahydrofolate <-> H+ + 10-Formyltetrahydrofolate in the cytosol. 5,10-Methenyltetrahydrofolate 5-hydrolase(decyclizing) (EC 3.5.4.9), encoded by CAKA_RS06530.
- NAD + 5-Methyltetrahydrofolate <-> NADH + H+ + 5-10-Methylenetetrahydrofolate in the cytosol. 5-methyltetrahydrofolate:NAD+ oxidoreductase (EC 1.5.1.20), encoded by CAKA_RS06870.
- NADP + Tetrahydrofolate <-> NADPH + H+ + Dihydrofolate in the cytosol. 5,6,7,8-Tetrahydrofolate:NADP+ oxidoreductase (EC 1.5.1.3), encoded by CAKA_RS06560.
- NADP + Dihydrofolate <-> NADPH + H+ + Folate in the cytosol. Dihydrofolate:NADP+ oxidoreductase (EC 1.5.1.3), encoded by CAKA_RS06560.